One subsystem of AGORA2 Enterococcus faecium VAN 327, a genome-scale metabolic model of Enterococcus faecium VAN 327, version 2.01: 22 reactions and 16 genes.

1. Carbamoyl-Phosphate Synthase (Glutamine-Hydrolysing), EC 6.3.5.5
   2 ATP + L-glutamine + H2O + Bicarbonate → 2 ADP + Carbamoyl phosphate + L-glutamate + 2 H+ + phosphate  (cytosol)
   Genes: 1169279.3.1245_4.peg or 1169279.3.1246_1.peg
   Rhea 18636; KEGG R00575; MetaNetX MNXR96485

2. aspartate carbamoyltransferase, EC 2.1.3.2
   L-aspartate + Carbamoyl phosphate → N-Carbamoyl-L-aspartate + H+ + phosphate  (cytosol)
   Genes: 1169279.3.1243_5.peg
   Rhea 20016; KEGG R01397; MetaNetX MNXR96080

3. Dihydroorotase, EC 3.5.2.3
   (S)-dihydroorotate + H2O ⇌ N-Carbamoyl-L-aspartate + H+  (cytosol)
   Genes: 1169279.3.1244_6.peg
   Rhea 24299; KEGG R01993; MetaNetX MNXR97428

4. CTP Synthase (Glutamine), EC 6.3.4.2
   ATP + L-glutamine + H2O + UTP → ADP + CTP + L-glutamate + 2 H+ + phosphate  (cytosol)
   Genes: 1169279.3.2518_19.peg
   Rhea 26429; KEGG R00573; MetaNetX MNXR96945

5. Fumarate dependent DHORD, EC 1.3.98.1
   (S)-dihydroorotate + Fumarate → Orotate + Succinate  (cytosol)
   Genes: 1169279.3.1326_9.peg

6. Orotidine-5-phosphate pyrophosphate phosphoribosyltransferase, EC 2.4.2.10
   Orotate + 5-Phospho-alpha-D-ribose 1-diphosphate → Orotidine 5-phosphate + Diphosphate  (cytosol)
   Genes: 1169279.3.1250_13.peg
   MetaNetX MNXR69599

7. Orotidine-5-Phosphate Decarboxylase, EC 4.1.1.23
   H+ + Orotidine 5-phosphate → CO2 + UMP  (cytosol)
   Genes: 1169279.3.1249_14.peg
   Rhea 11599; KEGG R00965; MetaNetX MNXR102190

8. Uridine Kinase (ATP:Uridine), EC 2.7.1.213, 2.7.1.48
   ATP + Uridine → ADP + H+ + UMP  (cytosol)
   Genes: WQ1_RS04315
   KEGG R00964; MetaNetX MNXR105162

9. cytidine kinase (dCTP:Cytidine), EC 2.7.1.48
   Cytidine + dCTP → CMP + dCDP + H+  (cytosol)
   Genes: WQ1_RS04315
   MetaNetX MNXR73903

10. cytidine kinase (dUTP:Cytidine), EC 2.7.1.48
   Cytidine + dUTP → CMP + dUDP + H+  (cytosol)
   Genes: WQ1_RS04315
   MetaNetX MNXR73904

11. cytidine kinase (dATP:Cytidine), EC 2.7.1.48
   Cytidine + dATP → CMP + dADP + H+  (cytosol)
   Genes: WQ1_RS04315
   MetaNetX MNXR59265

12. cytidine kinase (dGTP:Cytidine), EC 2.7.1.48
   Cytidine + dGTP → CMP + dGDP + H+  (cytosol)
   Genes: WQ1_RS04315
   MetaNetX MNXR73843

13. cytidine kinase (dTTP:Cytidine), EC 2.7.1.48
   Cytidine + dTTP → CMP + dTDP + H+  (cytosol)
   Genes: WQ1_RS04315
   MetaNetX MNXR73844

14. uridine kinase (GTP:Uridine), EC 2.7.1.48
   GTP + Uridine → GDP + H+ + UMP  (cytosol)
   Genes: WQ1_RS04315
   KEGG R00968; MetaNetX MNXR105163

15. uridine kinase (ITP:Uridine), EC 2.7.1.48
   ITP(3-) + Uridine → H+ + IDP(3-) + UMP  (cytosol)
   Genes: WQ1_RS04315
   KEGG R00970; MetaNetX MNXR105164

16. uridine kinase (UTP:Uridine), EC 2.7.1.48
   Uridine + UTP → H+ + UDP + UMP  (cytosol)
   Genes: WQ1_RS04315
   MetaNetX MNXR73712

17. uridine kinase (dCTP:Uridine), EC 2.7.1.48
   dCTP + Uridine → dCDP + H+ + UMP  (cytosol)
   Genes: WQ1_RS04315
   MetaNetX MNXR73895

18. uridine kinase (dUTP:Uridine), EC 2.7.1.48
   dUTP + Uridine → dUDP + H+ + UMP  (cytosol)
   Genes: WQ1_RS04315
   MetaNetX MNXR73896

19. uridine kinase (dATP:Uridine), EC 2.7.1.48
   dATP + Uridine → dADP + H+ + UMP  (cytosol)
   Genes: WQ1_RS04315
   MetaNetX MNXR59266

20. uridine kinase (dGTP:Uridine), EC 2.7.1.48
   dGTP + Uridine → dGDP + H+ + UMP  (cytosol)
   Genes: WQ1_RS04315
   MetaNetX MNXR73814

21. uridine kinase (dTTP:Uridine), EC 2.7.1.48
   dTTP + Uridine → dTDP + H+ + UMP  (cytosol)
   Genes: WQ1_RS04315
   MetaNetX MNXR73845

22. yUMP synthetase, EC 4.2.1.70
   alpha-D-Ribose 5-phosphate + uracil ⇌ H2O + Pseudouridine 5-phosphate  (cytosol)
   Genes: (WQ1_RS11035 and (WQ1_RS04780 or WQ1_RS03910)) or unknown genes and (WQ1_RS14360 or WQ1_RS04305) and WQ1_RS09290 and WQ1_RS08070)
   MetaNetX MNXR70083

Subsystem: Pyrimidine synthesis